reductive TCA cycle I in an organism or community that the file does not name
Subsystem of metaCycRxns (SysBioChalmers/RAVEN), a genome-scale metabolic model of an organism or community that the file does not name. It holds 12 reactions.

- L-Malate <-> Fumarate + H2O. (S)-Malate hydro-lyase (EC 4.2.1.2), no gene assigned.
- Fumarate + MQH2 <-> Menaquinones + Succinate. FRD (EC 1.3.5.4), no gene assigned.
- ATP + CoA + Succinate <-> ADP + Phosphate + Succinyl-CoA. Succinate:CoA ligase (ADP-forming) (EC 6.2.1.5), no gene assigned.
- 2-Oxoglutarate + CoA + 2 Oxidized-ferredoxins <-> CO2 + H+ + 2 Reduced-ferredoxins + Succinyl-CoA. 2-ketoglutarate ferredoxin oxidoreductase (EC 1.2.7.3), no gene assigned.
- CoA + 2 Oxidized-ferredoxins + Pyruvate <-> Acetyl-CoA + CO2 + H+ + 2 Reduced-ferredoxins. pyruvate oxidoreductase (EC 1.2.7.1), no gene assigned.
- ATP + Citrate + CoA -> Acetyl-CoA + ADP + Oxaloacetate + Phosphate. ATP:citrate oxaloacetate-lyase ((pro-3S)-CH2COO- ->acetyl-CoA) (EC 2.3.3.8), no gene assigned.
- L-Malate + NAD <-> NADH + Oxaloacetate + H+. (S)-malate:NAD+ oxidoreductase (EC 1.1.1.37), no gene assigned.
- Citrate <-> cis-Aconitate + H2O. citrate hydro-lyase, no gene assigned.
- cis-Aconitate + H2O <-> D-threo-Isocitric acid. cis-aconitate hydratase, no gene assigned.
- NADP + D-threo-Isocitric acid <-> 2-Oxoglutarate + CO2 + NADPH. IDH (ambiguous) (EC 1.1.1.42), no gene assigned.
- ATP + Pyruvate + H2O <-> AMP + Phosphoenolpyruvate + 2 H+ + Phosphate. ATP:pyruvate,water phosphotransferase (EC 2.7.9.2), no gene assigned.
- H2CO3 + Phosphoenolpyruvate -> Oxaloacetate + Phosphate. PEP carboxylase (EC 4.1.1.31), no gene assigned.